Diacylglycerol O-acyltransferase (Diacylglycerol O-acyltransferase 1, DGAT1, UniProt O75907) (part 21 of 91)

Organism: Homo sapiens

Reactions catalysed:
DG(14:1(9Z)/18:1(9Z)/0:0) + cis-Vaccenoyl-CoA => TG(14:1(9Z)/18:1(9Z)/18:1(11Z)) + Coenzyme A
DG(14:1(9Z)/18:1(9Z)/0:0) + Oleoyl-CoA => TG(14:1(9Z)/18:1(9Z)/18:1(9Z)) + Coenzyme A
DG(14:1(9Z)/18:1(9Z)/0:0) + Gondoyl-CoA => TG(14:1(9Z)/18:1(9Z)/20:1(11Z)) + Coenzyme A
DG(14:1(9Z)/18:1(9Z)/0:0) + Meadoyl-CoA => TG(14:1(9Z)/18:1(9Z)/20:3(5Z,8Z,11Z)) + Coenzyme A
DG(14:1(9Z)/18:1(9Z)/0:0) + Erucoyl-CoA => TG(14:1(9Z)/18:1(9Z)/22:1(13Z)) + Coenzyme A
DG(14:1(9Z)/18:1(9Z)/0:0) + Nervonoyl-CoA => TG(14:1(9Z)/18:1(9Z)/24:1(15Z)) + Coenzyme A
DG(14:1(9Z)/18:1(9Z)/0:0) + Linoleoyl-CoA => TG(14:1(9Z)/18:1(9Z)/18:2(9Z,12Z)) + Coenzyme A
DG(14:1(9Z)/18:1(9Z)/0:0) + γ-Linolenoyl-CoA => TG(14:1(9Z)/18:1(9Z)/18:3(6Z,9Z,12Z)) + Coenzyme A
DG(14:1(9Z)/18:1(9Z)/0:0) + Arachidonyl-CoA => TG(14:1(9Z)/18:1(9Z)/20:4(5Z,8Z,11Z,14Z)) + Coenzyme A
DG(14:1(9Z)/18:1(9Z)/0:0) + Docosadienoyl-CoA => TG(14:1(9Z)/18:1(9Z)/22:2(13Z,16Z)) + Coenzyme A
DG(14:1(9Z)/18:1(9Z)/0:0) + Adrenoyl-CoA => TG(14:1(9Z)/18:1(9Z)/22:4(7Z,10Z,13Z,16Z)) + Coenzyme A
DG(14:1(9Z)/18:1(9Z)/0:0) + Osbondoyl-CoA => TG(14:1(9Z)/18:1(9Z)/22:5(4Z,7Z,10Z,13Z,16Z)) + Coenzyme A
DG(14:1(9Z)/18:1(9Z)/0:0) + α-Linolenoyl-CoA => TG(14:1(9Z)/18:1(9Z)/18:3(9Z,12Z,15Z)) + Coenzyme A
DG(14:1(9Z)/18:1(9Z)/0:0) + Stearidonoyl-CoA => TG(14:1(9Z)/18:1(9Z)/18:4(6Z,9Z,12Z,15Z)) + Coenzyme A
DG(14:1(9Z)/18:1(9Z)/0:0) + Eicosatetraenoyl-CoA => TG(14:1(9Z)/18:1(9Z)/20:4(8Z,11Z,14Z,17Z)) + Coenzyme A
DG(14:1(9Z)/18:1(9Z)/0:0) + Eicosapentaenoyl-CoA => TG(14:1(9Z)/18:1(9Z)/20:5(5Z,8Z,11Z,14Z,17Z)) + Coenzyme A
DG(14:1(9Z)/18:1(9Z)/0:0) + Clupanodonoyl-CoA => TG(14:1(9Z)/18:1(9Z)/22:5(7Z,10Z,13Z,16Z,19Z)) + Coenzyme A
DG(14:1(9Z)/18:1(9Z)/0:0) + Docosahexaenoyl-CoA => TG(14:1(9Z)/18:1(9Z)/22:6(4Z,7Z,10Z,13Z,16Z,19Z)) + Coenzyme A
DG(14:1(9Z)/20:1(11Z)/0:0) + Myristoleoyl-CoA => TG(14:1(9Z)/20:1(11Z)/14:1(9Z)) + Coenzyme A
DG(14:1(9Z)/20:1(11Z)/0:0) + Palmitoleyl-CoA => TG(14:1(9Z)/20:1(11Z)/16:1(9Z)) + Coenzyme A
DG(14:1(9Z)/20:1(11Z)/0:0) + cis-Vaccenoyl-CoA => TG(14:1(9Z)/20:1(11Z)/18:1(11Z)) + Coenzyme A
DG(14:1(9Z)/20:1(11Z)/0:0) + Oleoyl-CoA => TG(14:1(9Z)/20:1(11Z)/18:1(9Z)) + Coenzyme A
DG(14:1(9Z)/20:1(11Z)/0:0) + Gondoyl-CoA => TG(14:1(9Z)/20:1(11Z)/20:1(11Z)) + Coenzyme A
DG(14:1(9Z)/20:1(11Z)/0:0) + Meadoyl-CoA => TG(14:1(9Z)/20:1(11Z)/20:3(5Z,8Z,11Z)) + Coenzyme A
DG(14:1(9Z)/20:1(11Z)/0:0) + Erucoyl-CoA => TG(14:1(9Z)/20:1(11Z)/22:1(13Z)) + Coenzyme A
DG(14:1(9Z)/20:1(11Z)/0:0) + Nervonoyl-CoA => TG(14:1(9Z)/20:1(11Z)/24:1(15Z)) + Coenzyme A
DG(14:1(9Z)/20:1(11Z)/0:0) + Linoleoyl-CoA => TG(14:1(9Z)/20:1(11Z)/18:2(9Z,12Z)) + Coenzyme A
DG(14:1(9Z)/20:1(11Z)/0:0) + γ-Linolenoyl-CoA => TG(14:1(9Z)/20:1(11Z)/18:3(6Z,9Z,12Z)) + Coenzyme A
DG(14:1(9Z)/20:1(11Z)/0:0) + Arachidonyl-CoA => TG(14:1(9Z)/20:1(11Z)/20:4(5Z,8Z,11Z,14Z)) + Coenzyme A
DG(14:1(9Z)/20:1(11Z)/0:0) + Docosadienoyl-CoA => TG(14:1(9Z)/20:1(11Z)/22:2(13Z,16Z)) + Coenzyme A
DG(14:1(9Z)/20:1(11Z)/0:0) + Adrenoyl-CoA => TG(14:1(9Z)/20:1(11Z)/22:4(7Z,10Z,13Z,16Z)) + Coenzyme A
DG(14:1(9Z)/20:1(11Z)/0:0) + Osbondoyl-CoA => TG(14:1(9Z)/20:1(11Z)/22:5(4Z,7Z,10Z,13Z,16Z)) + Coenzyme A
DG(14:1(9Z)/20:1(11Z)/0:0) + α-Linolenoyl-CoA => TG(14:1(9Z)/20:1(11Z)/18:3(9Z,12Z,15Z)) + Coenzyme A
DG(14:1(9Z)/20:1(11Z)/0:0) + Stearidonoyl-CoA => TG(14:1(9Z)/20:1(11Z)/18:4(6Z,9Z,12Z,15Z)) + Coenzyme A
DG(14:1(9Z)/20:1(11Z)/0:0) + Eicosatetraenoyl-CoA => TG(14:1(9Z)/20:1(11Z)/20:4(8Z,11Z,14Z,17Z)) + Coenzyme A
DG(14:1(9Z)/20:1(11Z)/0:0) + Eicosapentaenoyl-CoA => TG(14:1(9Z)/20:1(11Z)/20:5(5Z,8Z,11Z,14Z,17Z)) + Coenzyme A
DG(14:1(9Z)/20:1(11Z)/0:0) + Clupanodonoyl-CoA => TG(14:1(9Z)/20:1(11Z)/22:5(7Z,10Z,13Z,16Z,19Z)) + Coenzyme A
DG(14:1(9Z)/20:1(11Z)/0:0) + Docosahexaenoyl-CoA => TG(14:1(9Z)/20:1(11Z)/22:6(4Z,7Z,10Z,13Z,16Z,19Z)) + Coenzyme A
DG(14:1(9Z)/20:3(5Z,8Z,11Z)/0:0) + Myristoleoyl-CoA => TG(14:1(9Z)/20:3(5Z,8Z,11Z)/14:1(9Z)) + Coenzyme A
DG(14:1(9Z)/20:3(5Z,8Z,11Z)/0:0) + Palmitoleyl-CoA => TG(14:1(9Z)/20:3(5Z,8Z,11Z)/16:1(9Z)) + Coenzyme A
DG(14:1(9Z)/20:3(5Z,8Z,11Z)/0:0) + cis-Vaccenoyl-CoA => TG(14:1(9Z)/20:3(5Z,8Z,11Z)/18:1(11Z)) + Coenzyme A
DG(14:1(9Z)/20:3(5Z,8Z,11Z)/0:0) + Oleoyl-CoA => TG(14:1(9Z)/20:3(5Z,8Z,11Z)/18:1(9Z)) + Coenzyme A
DG(14:1(9Z)/20:3(5Z,8Z,11Z)/0:0) + Gondoyl-CoA => TG(14:1(9Z)/20:3(5Z,8Z,11Z)/20:1(11Z)) + Coenzyme A
DG(14:1(9Z)/20:3(5Z,8Z,11Z)/0:0) + Meadoyl-CoA => TG(14:1(9Z)/20:3(5Z,8Z,11Z)/20:3(5Z,8Z,11Z)) + Coenzyme A
DG(14:1(9Z)/20:3(5Z,8Z,11Z)/0:0) + Erucoyl-CoA => TG(14:1(9Z)/20:3(5Z,8Z,11Z)/22:1(13Z)) + Coenzyme A
DG(14:1(9Z)/20:3(5Z,8Z,11Z)/0:0) + Nervonoyl-CoA => TG(14:1(9Z)/20:3(5Z,8Z,11Z)/24:1(15Z)) + Coenzyme A
DG(14:1(9Z)/20:3(5Z,8Z,11Z)/0:0) + Linoleoyl-CoA => TG(14:1(9Z)/20:3(5Z,8Z,11Z)/18:2(9Z,12Z)) + Coenzyme A
DG(14:1(9Z)/20:3(5Z,8Z,11Z)/0:0) + γ-Linolenoyl-CoA => TG(14:1(9Z)/20:3(5Z,8Z,11Z)/18:3(6Z,9Z,12Z)) + Coenzyme A
DG(14:1(9Z)/20:3(5Z,8Z,11Z)/0:0) + Arachidonyl-CoA => TG(14:1(9Z)/20:3(5Z,8Z,11Z)/20:4(5Z,8Z,11Z,14Z)) + Coenzyme A
DG(14:1(9Z)/20:3(5Z,8Z,11Z)/0:0) + Docosadienoyl-CoA => TG(14:1(9Z)/20:3(5Z,8Z,11Z)/22:2(13Z,16Z)) + Coenzyme A
DG(14:1(9Z)/20:3(5Z,8Z,11Z)/0:0) + Adrenoyl-CoA => TG(14:1(9Z)/20:3(5Z,8Z,11Z)/22:4(7Z,10Z,13Z,16Z)) + Coenzyme A
DG(14:1(9Z)/20:3(5Z,8Z,11Z)/0:0) + Osbondoyl-CoA => TG(14:1(9Z)/20:3(5Z,8Z,11Z)/22:5(4Z,7Z,10Z,13Z,16Z)) + Coenzyme A
DG(14:1(9Z)/20:3(5Z,8Z,11Z)/0:0) + α-Linolenoyl-CoA => TG(14:1(9Z)/20:3(5Z,8Z,11Z)/18:3(9Z,12Z,15Z)) + Coenzyme A
DG(14:1(9Z)/20:3(5Z,8Z,11Z)/0:0) + Stearidonoyl-CoA => TG(14:1(9Z)/20:3(5Z,8Z,11Z)/18:4(6Z,9Z,12Z,15Z)) + Coenzyme A
DG(14:1(9Z)/20:3(5Z,8Z,11Z)/0:0) + Eicosatetraenoyl-CoA => TG(14:1(9Z)/20:3(5Z,8Z,11Z)/20:4(8Z,11Z,14Z,17Z)) + Coenzyme A
DG(14:1(9Z)/20:3(5Z,8Z,11Z)/0:0) + Eicosapentaenoyl-CoA => TG(14:1(9Z)/20:3(5Z,8Z,11Z)/20:5(5Z,8Z,11Z,14Z,17Z)) + Coenzyme A
DG(14:1(9Z)/20:3(5Z,8Z,11Z)/0:0) + Clupanodonoyl-CoA => TG(14:1(9Z)/20:3(5Z,8Z,11Z)/22:5(7Z,10Z,13Z,16Z,19Z)) + Coenzyme A
DG(14:1(9Z)/20:3(5Z,8Z,11Z)/0:0) + Docosahexaenoyl-CoA => TG(14:1(9Z)/20:3(5Z,8Z,11Z)/22:6(4Z,7Z,10Z,13Z,16Z,19Z)) + Coenzyme A
DG(14:1(9Z)/22:1(13Z)/0:0) + Myristoleoyl-CoA => TG(14:1(9Z)/22:1(13Z)/14:1(9Z)) + Coenzyme A
DG(14:1(9Z)/22:1(13Z)/0:0) + Palmitoleyl-CoA => TG(14:1(9Z)/22:1(13Z)/16:1(9Z)) + Coenzyme A
DG(14:1(9Z)/22:1(13Z)/0:0) + cis-Vaccenoyl-CoA => TG(14:1(9Z)/22:1(13Z)/18:1(11Z)) + Coenzyme A
DG(14:1(9Z)/22:1(13Z)/0:0) + Oleoyl-CoA => TG(14:1(9Z)/22:1(13Z)/18:1(9Z)) + Coenzyme A
DG(14:1(9Z)/22:1(13Z)/0:0) + Gondoyl-CoA => TG(14:1(9Z)/22:1(13Z)/20:1(11Z)) + Coenzyme A
DG(14:1(9Z)/22:1(13Z)/0:0) + Meadoyl-CoA => TG(14:1(9Z)/22:1(13Z)/20:3(5Z,8Z,11Z)) + Coenzyme A
DG(14:1(9Z)/22:1(13Z)/0:0) + Erucoyl-CoA => TG(14:1(9Z)/22:1(13Z)/22:1(13Z)) + Coenzyme A
DG(14:1(9Z)/22:1(13Z)/0:0) + Nervonoyl-CoA => TG(14:1(9Z)/22:1(13Z)/24:1(15Z)) + Coenzyme A
DG(14:1(9Z)/22:1(13Z)/0:0) + Linoleoyl-CoA => TG(14:1(9Z)/22:1(13Z)/18:2(9Z,12Z)) + Coenzyme A
DG(14:1(9Z)/22:1(13Z)/0:0) + γ-Linolenoyl-CoA => TG(14:1(9Z)/22:1(13Z)/18:3(6Z,9Z,12Z)) + Coenzyme A
DG(14:1(9Z)/22:1(13Z)/0:0) + Arachidonyl-CoA => TG(14:1(9Z)/22:1(13Z)/20:4(5Z,8Z,11Z,14Z)) + Coenzyme A
DG(14:1(9Z)/22:1(13Z)/0:0) + Docosadienoyl-CoA => TG(14:1(9Z)/22:1(13Z)/22:2(13Z,16Z)) + Coenzyme A
DG(14:1(9Z)/22:1(13Z)/0:0) + Adrenoyl-CoA => TG(14:1(9Z)/22:1(13Z)/22:4(7Z,10Z,13Z,16Z)) + Coenzyme A
DG(14:1(9Z)/22:1(13Z)/0:0) + Osbondoyl-CoA => TG(14:1(9Z)/22:1(13Z)/22:5(4Z,7Z,10Z,13Z,16Z)) + Coenzyme A
DG(14:1(9Z)/22:1(13Z)/0:0) + α-Linolenoyl-CoA => TG(14:1(9Z)/22:1(13Z)/18:3(9Z,12Z,15Z)) + Coenzyme A
DG(14:1(9Z)/22:1(13Z)/0:0) + Stearidonoyl-CoA => TG(14:1(9Z)/22:1(13Z)/18:4(6Z,9Z,12Z,15Z)) + Coenzyme A
DG(14:1(9Z)/22:1(13Z)/0:0) + Eicosatetraenoyl-CoA => TG(14:1(9Z)/22:1(13Z)/20:4(8Z,11Z,14Z,17Z)) + Coenzyme A
DG(14:1(9Z)/22:1(13Z)/0:0) + Eicosapentaenoyl-CoA => TG(14:1(9Z)/22:1(13Z)/20:5(5Z,8Z,11Z,14Z,17Z)) + Coenzyme A
DG(14:1(9Z)/22:1(13Z)/0:0) + Clupanodonoyl-CoA => TG(14:1(9Z)/22:1(13Z)/22:5(7Z,10Z,13Z,16Z,19Z)) + Coenzyme A
DG(14:1(9Z)/22:1(13Z)/0:0) + Docosahexaenoyl-CoA => TG(14:1(9Z)/22:1(13Z)/22:6(4Z,7Z,10Z,13Z,16Z,19Z)) + Coenzyme A
DG(14:1(9Z)/24:1(15Z)/0:0) + Myristoleoyl-CoA => TG(14:1(9Z)/24:1(15Z)/14:1(9Z)) + Coenzyme A
DG(14:1(9Z)/24:1(15Z)/0:0) + Palmitoleyl-CoA => TG(14:1(9Z)/24:1(15Z)/16:1(9Z)) + Coenzyme A
DG(14:1(9Z)/24:1(15Z)/0:0) + cis-Vaccenoyl-CoA => TG(14:1(9Z)/24:1(15Z)/18:1(11Z)) + Coenzyme A
DG(14:1(9Z)/24:1(15Z)/0:0) + Oleoyl-CoA => TG(14:1(9Z)/24:1(15Z)/18:1(9Z)) + Coenzyme A
DG(14:1(9Z)/24:1(15Z)/0:0) + Gondoyl-CoA => TG(14:1(9Z)/24:1(15Z)/20:1(11Z)) + Coenzyme A
DG(14:1(9Z)/24:1(15Z)/0:0) + Meadoyl-CoA => TG(14:1(9Z)/24:1(15Z)/20:3(5Z,8Z,11Z)) + Coenzyme A
DG(14:1(9Z)/24:1(15Z)/0:0) + Erucoyl-CoA => TG(14:1(9Z)/24:1(15Z)/22:1(13Z)) + Coenzyme A
DG(14:1(9Z)/24:1(15Z)/0:0) + Nervonoyl-CoA => TG(14:1(9Z)/24:1(15Z)/24:1(15Z)) + Coenzyme A
DG(14:1(9Z)/24:1(15Z)/0:0) + Linoleoyl-CoA => TG(14:1(9Z)/24:1(15Z)/18:2(9Z,12Z)) + Coenzyme A
DG(14:1(9Z)/24:1(15Z)/0:0) + γ-Linolenoyl-CoA => TG(14:1(9Z)/24:1(15Z)/18:3(6Z,9Z,12Z)) + Coenzyme A
DG(14:1(9Z)/24:1(15Z)/0:0) + Arachidonyl-CoA => TG(14:1(9Z)/24:1(15Z)/20:4(5Z,8Z,11Z,14Z)) + Coenzyme A
DG(14:1(9Z)/24:1(15Z)/0:0) + Docosadienoyl-CoA => TG(14:1(9Z)/24:1(15Z)/22:2(13Z,16Z)) + Coenzyme A
DG(14:1(9Z)/24:1(15Z)/0:0) + Adrenoyl-CoA => TG(14:1(9Z)/24:1(15Z)/22:4(7Z,10Z,13Z,16Z)) + Coenzyme A
DG(14:1(9Z)/24:1(15Z)/0:0) + Osbondoyl-CoA => TG(14:1(9Z)/24:1(15Z)/22:5(4Z,7Z,10Z,13Z,16Z)) + Coenzyme A
DG(14:1(9Z)/24:1(15Z)/0:0) + α-Linolenoyl-CoA => TG(14:1(9Z)/24:1(15Z)/18:3(9Z,12Z,15Z)) + Coenzyme A
DG(14:1(9Z)/24:1(15Z)/0:0) + Stearidonoyl-CoA => TG(14:1(9Z)/24:1(15Z)/18:4(6Z,9Z,12Z,15Z)) + Coenzyme A
DG(14:1(9Z)/24:1(15Z)/0:0) + Eicosatetraenoyl-CoA => TG(14:1(9Z)/24:1(15Z)/20:4(8Z,11Z,14Z,17Z)) + Coenzyme A
DG(14:1(9Z)/24:1(15Z)/0:0) + Eicosapentaenoyl-CoA => TG(14:1(9Z)/24:1(15Z)/20:5(5Z,8Z,11Z,14Z,17Z)) + Coenzyme A
DG(14:1(9Z)/24:1(15Z)/0:0) + Clupanodonoyl-CoA => TG(14:1(9Z)/24:1(15Z)/22:5(7Z,10Z,13Z,16Z,19Z)) + Coenzyme A
DG(14:1(9Z)/24:1(15Z)/0:0) + Docosahexaenoyl-CoA => TG(14:1(9Z)/24:1(15Z)/22:6(4Z,7Z,10Z,13Z,16Z,19Z)) + Coenzyme A
DG(14:1(9Z)/18:2(9Z,12Z)/0:0) + Myristoleoyl-CoA => TG(14:1(9Z)/18:2(9Z,12Z)/14:1(9Z)) + Coenzyme A
DG(14:1(9Z)/18:2(9Z,12Z)/0:0) + Palmitoleyl-CoA => TG(14:1(9Z)/18:2(9Z,12Z)/16:1(9Z)) + Coenzyme A
DG(14:1(9Z)/18:2(9Z,12Z)/0:0) + cis-Vaccenoyl-CoA => TG(14:1(9Z)/18:2(9Z,12Z)/18:1(11Z)) + Coenzyme A
DG(14:1(9Z)/18:2(9Z,12Z)/0:0) + Oleoyl-CoA => TG(14:1(9Z)/18:2(9Z,12Z)/18:1(9Z)) + Coenzyme A
DG(14:1(9Z)/18:2(9Z,12Z)/0:0) + Gondoyl-CoA => TG(14:1(9Z)/18:2(9Z,12Z)/20:1(11Z)) + Coenzyme A
DG(14:1(9Z)/18:2(9Z,12Z)/0:0) + Meadoyl-CoA => TG(14:1(9Z)/18:2(9Z,12Z)/20:3(5Z,8Z,11Z)) + Coenzyme A
DG(14:1(9Z)/18:2(9Z,12Z)/0:0) + Erucoyl-CoA => TG(14:1(9Z)/18:2(9Z,12Z)/22:1(13Z)) + Coenzyme A
DG(14:1(9Z)/18:2(9Z,12Z)/0:0) + Nervonoyl-CoA => TG(14:1(9Z)/18:2(9Z,12Z)/24:1(15Z)) + Coenzyme A
DG(14:1(9Z)/18:2(9Z,12Z)/0:0) + Linoleoyl-CoA => TG(14:1(9Z)/18:2(9Z,12Z)/18:2(9Z,12Z)) + Coenzyme A
DG(14:1(9Z)/18:2(9Z,12Z)/0:0) + γ-Linolenoyl-CoA => TG(14:1(9Z)/18:2(9Z,12Z)/18:3(6Z,9Z,12Z)) + Coenzyme A
DG(14:1(9Z)/18:2(9Z,12Z)/0:0) + Arachidonyl-CoA => TG(14:1(9Z)/18:2(9Z,12Z)/20:4(5Z,8Z,11Z,14Z)) + Coenzyme A
DG(14:1(9Z)/18:2(9Z,12Z)/0:0) + Docosadienoyl-CoA => TG(14:1(9Z)/18:2(9Z,12Z)/22:2(13Z,16Z)) + Coenzyme A
DG(14:1(9Z)/18:2(9Z,12Z)/0:0) + Adrenoyl-CoA => TG(14:1(9Z)/18:2(9Z,12Z)/22:4(7Z,10Z,13Z,16Z)) + Coenzyme A
DG(14:1(9Z)/18:2(9Z,12Z)/0:0) + Osbondoyl-CoA => TG(14:1(9Z)/18:2(9Z,12Z)/22:5(4Z,7Z,10Z,13Z,16Z)) + Coenzyme A
DG(14:1(9Z)/18:2(9Z,12Z)/0:0) + α-Linolenoyl-CoA => TG(14:1(9Z)/18:2(9Z,12Z)/18:3(9Z,12Z,15Z)) + Coenzyme A
DG(14:1(9Z)/18:2(9Z,12Z)/0:0) + Stearidonoyl-CoA => TG(14:1(9Z)/18:2(9Z,12Z)/18:4(6Z,9Z,12Z,15Z)) + Coenzyme A
DG(14:1(9Z)/18:2(9Z,12Z)/0:0) + Eicosatetraenoyl-CoA => TG(14:1(9Z)/18:2(9Z,12Z)/20:4(8Z,11Z,14Z,17Z)) + Coenzyme A
DG(14:1(9Z)/18:2(9Z,12Z)/0:0) + Eicosapentaenoyl-CoA => TG(14:1(9Z)/18:2(9Z,12Z)/20:5(5Z,8Z,11Z,14Z,17Z)) + Coenzyme A
DG(14:1(9Z)/18:2(9Z,12Z)/0:0) + Clupanodonoyl-CoA => TG(14:1(9Z)/18:2(9Z,12Z)/22:5(7Z,10Z,13Z,16Z,19Z)) + Coenzyme A
DG(14:1(9Z)/18:2(9Z,12Z)/0:0) + Docosahexaenoyl-CoA => TG(14:1(9Z)/18:2(9Z,12Z)/22:6(4Z,7Z,10Z,13Z,16Z,19Z)) + Coenzyme A
DG(14:1(9Z)/18:3(6Z,9Z,12Z)/0:0) + Myristoleoyl-CoA => TG(14:1(9Z)/18:3(6Z,9Z,12Z)/14:1(9Z)) + Coenzyme A
DG(14:1(9Z)/18:3(6Z,9Z,12Z)/0:0) + Palmitoleyl-CoA => TG(14:1(9Z)/18:3(6Z,9Z,12Z)/16:1(9Z)) + Coenzyme A
DG(14:1(9Z)/18:3(6Z,9Z,12Z)/0:0) + cis-Vaccenoyl-CoA => TG(14:1(9Z)/18:3(6Z,9Z,12Z)/18:1(11Z)) + Coenzyme A
DG(14:1(9Z)/18:3(6Z,9Z,12Z)/0:0) + Oleoyl-CoA => TG(14:1(9Z)/18:3(6Z,9Z,12Z)/18:1(9Z)) + Coenzyme A
DG(14:1(9Z)/18:3(6Z,9Z,12Z)/0:0) + Gondoyl-CoA => TG(14:1(9Z)/18:3(6Z,9Z,12Z)/20:1(11Z)) + Coenzyme A
DG(14:1(9Z)/18:3(6Z,9Z,12Z)/0:0) + Meadoyl-CoA => TG(14:1(9Z)/18:3(6Z,9Z,12Z)/20:3(5Z,8Z,11Z)) + Coenzyme A
DG(14:1(9Z)/18:3(6Z,9Z,12Z)/0:0) + Erucoyl-CoA => TG(14:1(9Z)/18:3(6Z,9Z,12Z)/22:1(13Z)) + Coenzyme A
DG(14:1(9Z)/18:3(6Z,9Z,12Z)/0:0) + Nervonoyl-CoA => TG(14:1(9Z)/18:3(6Z,9Z,12Z)/24:1(15Z)) + Coenzyme A
DG(14:1(9Z)/18:3(6Z,9Z,12Z)/0:0) + Linoleoyl-CoA => TG(14:1(9Z)/18:3(6Z,9Z,12Z)/18:2(9Z,12Z)) + Coenzyme A
DG(14:1(9Z)/18:3(6Z,9Z,12Z)/0:0) + γ-Linolenoyl-CoA => TG(14:1(9Z)/18:3(6Z,9Z,12Z)/18:3(6Z,9Z,12Z)) + Coenzyme A
DG(14:1(9Z)/18:3(6Z,9Z,12Z)/0:0) + Arachidonyl-CoA => TG(14:1(9Z)/18:3(6Z,9Z,12Z)/20:4(5Z,8Z,11Z,14Z)) + Coenzyme A
DG(14:1(9Z)/18:3(6Z,9Z,12Z)/0:0) + Docosadienoyl-CoA => TG(14:1(9Z)/18:3(6Z,9Z,12Z)/22:2(13Z,16Z)) + Coenzyme A
DG(14:1(9Z)/18:3(6Z,9Z,12Z)/0:0) + Adrenoyl-CoA => TG(14:1(9Z)/18:3(6Z,9Z,12Z)/22:4(7Z,10Z,13Z,16Z)) + Coenzyme A
DG(14:1(9Z)/18:3(6Z,9Z,12Z)/0:0) + Osbondoyl-CoA => TG(14:1(9Z)/18:3(6Z,9Z,12Z)/22:5(4Z,7Z,10Z,13Z,16Z)) + Coenzyme A
DG(14:1(9Z)/18:3(6Z,9Z,12Z)/0:0) + α-Linolenoyl-CoA => TG(14:1(9Z)/18:3(6Z,9Z,12Z)/18:3(9Z,12Z,15Z)) + Coenzyme A
DG(14:1(9Z)/18:3(6Z,9Z,12Z)/0:0) + Stearidonoyl-CoA => TG(14:1(9Z)/18:3(6Z,9Z,12Z)/18:4(6Z,9Z,12Z,15Z)) + Coenzyme A
DG(14:1(9Z)/18:3(6Z,9Z,12Z)/0:0) + Eicosatetraenoyl-CoA => TG(14:1(9Z)/18:3(6Z,9Z,12Z)/20:4(8Z,11Z,14Z,17Z)) + Coenzyme A
DG(14:1(9Z)/18:3(6Z,9Z,12Z)/0:0) + Eicosapentaenoyl-CoA => TG(14:1(9Z)/18:3(6Z,9Z,12Z)/20:5(5Z,8Z,11Z,14Z,17Z)) + Coenzyme A
DG(14:1(9Z)/18:3(6Z,9Z,12Z)/0:0) + Clupanodonoyl-CoA => TG(14:1(9Z)/18:3(6Z,9Z,12Z)/22:5(7Z,10Z,13Z,16Z,19Z)) + Coenzyme A
DG(14:1(9Z)/18:3(6Z,9Z,12Z)/0:0) + Docosahexaenoyl-CoA => TG(14:1(9Z)/18:3(6Z,9Z,12Z)/22:6(4Z,7Z,10Z,13Z,16Z,19Z)) + Coenzyme A
DG(14:1(9Z)/20:4(5Z,8Z,11Z,14Z)/0:0) + Myristoleoyl-CoA => TG(14:1(9Z)/20:4(5Z,8Z,11Z,14Z)/14:1(9Z)) + Coenzyme A
DG(14:1(9Z)/20:4(5Z,8Z,11Z,14Z)/0:0) + Palmitoleyl-CoA => TG(14:1(9Z)/20:4(5Z,8Z,11Z,14Z)/16:1(9Z)) + Coenzyme A
DG(14:1(9Z)/20:4(5Z,8Z,11Z,14Z)/0:0) + cis-Vaccenoyl-CoA => TG(14:1(9Z)/20:4(5Z,8Z,11Z,14Z)/18:1(11Z)) + Coenzyme A
DG(14:1(9Z)/20:4(5Z,8Z,11Z,14Z)/0:0) + Oleoyl-CoA => TG(14:1(9Z)/20:4(5Z,8Z,11Z,14Z)/18:1(9Z)) + Coenzyme A
DG(14:1(9Z)/20:4(5Z,8Z,11Z,14Z)/0:0) + Gondoyl-CoA => TG(14:1(9Z)/20:4(5Z,8Z,11Z,14Z)/20:1(11Z)) + Coenzyme A
DG(14:1(9Z)/20:4(5Z,8Z,11Z,14Z)/0:0) + Meadoyl-CoA => TG(14:1(9Z)/20:4(5Z,8Z,11Z,14Z)/20:3(5Z,8Z,11Z)) + Coenzyme A
DG(14:1(9Z)/20:4(5Z,8Z,11Z,14Z)/0:0) + Erucoyl-CoA => TG(14:1(9Z)/20:4(5Z,8Z,11Z,14Z)/22:1(13Z)) + Coenzyme A
DG(14:1(9Z)/20:4(5Z,8Z,11Z,14Z)/0:0) + Nervonoyl-CoA => TG(14:1(9Z)/20:4(5Z,8Z,11Z,14Z)/24:1(15Z)) + Coenzyme A
DG(14:1(9Z)/20:4(5Z,8Z,11Z,14Z)/0:0) + Linoleoyl-CoA => TG(14:1(9Z)/20:4(5Z,8Z,11Z,14Z)/18:2(9Z,12Z)) + Coenzyme A
DG(14:1(9Z)/20:4(5Z,8Z,11Z,14Z)/0:0) + γ-Linolenoyl-CoA => TG(14:1(9Z)/20:4(5Z,8Z,11Z,14Z)/18:3(6Z,9Z,12Z)) + Coenzyme A
DG(14:1(9Z)/20:4(5Z,8Z,11Z,14Z)/0:0) + Arachidonyl-CoA => TG(14:1(9Z)/20:4(5Z,8Z,11Z,14Z)/20:4(5Z,8Z,11Z,14Z)) + Coenzyme A
DG(14:1(9Z)/20:4(5Z,8Z,11Z,14Z)/0:0) + Docosadienoyl-CoA => TG(14:1(9Z)/20:4(5Z,8Z,11Z,14Z)/22:2(13Z,16Z)) + Coenzyme A
DG(14:1(9Z)/20:4(5Z,8Z,11Z,14Z)/0:0) + Adrenoyl-CoA => TG(14:1(9Z)/20:4(5Z,8Z,11Z,14Z)/22:4(7Z,10Z,13Z,16Z)) + Coenzyme A
DG(14:1(9Z)/20:4(5Z,8Z,11Z,14Z)/0:0) + Osbondoyl-CoA => TG(14:1(9Z)/20:4(5Z,8Z,11Z,14Z)/22:5(4Z,7Z,10Z,13Z,16Z)) + Coenzyme A
DG(14:1(9Z)/20:4(5Z,8Z,11Z,14Z)/0:0) + α-Linolenoyl-CoA => TG(14:1(9Z)/20:4(5Z,8Z,11Z,14Z)/18:3(9Z,12Z,15Z)) + Coenzyme A
DG(14:1(9Z)/20:4(5Z,8Z,11Z,14Z)/0:0) + Stearidonoyl-CoA => TG(14:1(9Z)/20:4(5Z,8Z,11Z,14Z)/18:4(6Z,9Z,12Z,15Z)) + Coenzyme A
DG(14:1(9Z)/20:4(5Z,8Z,11Z,14Z)/0:0) + Eicosatetraenoyl-CoA => TG(14:1(9Z)/20:4(5Z,8Z,11Z,14Z)/20:4(8Z,11Z,14Z,17Z)) + Coenzyme A
DG(14:1(9Z)/20:4(5Z,8Z,11Z,14Z)/0:0) + Eicosapentaenoyl-CoA => TG(14:1(9Z)/20:4(5Z,8Z,11Z,14Z)/20:5(5Z,8Z,11Z,14Z,17Z)) + Coenzyme A
DG(14:1(9Z)/20:4(5Z,8Z,11Z,14Z)/0:0) + Clupanodonoyl-CoA => TG(14:1(9Z)/20:4(5Z,8Z,11Z,14Z)/22:5(7Z,10Z,13Z,16Z,19Z)) + Coenzyme A
DG(14:1(9Z)/20:4(5Z,8Z,11Z,14Z)/0:0) + Docosahexaenoyl-CoA => TG(14:1(9Z)/20:4(5Z,8Z,11Z,14Z)/22:6(4Z,7Z,10Z,13Z,16Z,19Z)) + Coenzyme A
DG(14:1(9Z)/22:2(13Z,16Z)/0:0) + Myristoleoyl-CoA => TG(14:1(9Z)/22:2(13Z,16Z)/14:1(9Z)) + Coenzyme A
DG(14:1(9Z)/22:2(13Z,16Z)/0:0) + Palmitoleyl-CoA => TG(14:1(9Z)/22:2(13Z,16Z)/16:1(9Z)) + Coenzyme A
DG(14:1(9Z)/22:2(13Z,16Z)/0:0) + cis-Vaccenoyl-CoA => TG(14:1(9Z)/22:2(13Z,16Z)/18:1(11Z)) + Coenzyme A
DG(14:1(9Z)/22:2(13Z,16Z)/0:0) + Oleoyl-CoA => TG(14:1(9Z)/22:2(13Z,16Z)/18:1(9Z)) + Coenzyme A
DG(14:1(9Z)/22:2(13Z,16Z)/0:0) + Gondoyl-CoA => TG(14:1(9Z)/22:2(13Z,16Z)/20:1(11Z)) + Coenzyme A
DG(14:1(9Z)/22:2(13Z,16Z)/0:0) + Meadoyl-CoA => TG(14:1(9Z)/22:2(13Z,16Z)/20:3(5Z,8Z,11Z)) + Coenzyme A
DG(14:1(9Z)/22:2(13Z,16Z)/0:0) + Erucoyl-CoA => TG(14:1(9Z)/22:2(13Z,16Z)/22:1(13Z)) + Coenzyme A
DG(14:1(9Z)/22:2(13Z,16Z)/0:0) + Nervonoyl-CoA => TG(14:1(9Z)/22:2(13Z,16Z)/24:1(15Z)) + Coenzyme A
DG(14:1(9Z)/22:2(13Z,16Z)/0:0) + Linoleoyl-CoA => TG(14:1(9Z)/22:2(13Z,16Z)/18:2(9Z,12Z)) + Coenzyme A
DG(14:1(9Z)/22:2(13Z,16Z)/0:0) + γ-Linolenoyl-CoA => TG(14:1(9Z)/22:2(13Z,16Z)/18:3(6Z,9Z,12Z)) + Coenzyme A
DG(14:1(9Z)/22:2(13Z,16Z)/0:0) + Arachidonyl-CoA => TG(14:1(9Z)/22:2(13Z,16Z)/20:4(5Z,8Z,11Z,14Z)) + Coenzyme A
DG(14:1(9Z)/22:2(13Z,16Z)/0:0) + Docosadienoyl-CoA => TG(14:1(9Z)/22:2(13Z,16Z)/22:2(13Z,16Z)) + Coenzyme A
DG(14:1(9Z)/22:2(13Z,16Z)/0:0) + Adrenoyl-CoA => TG(14:1(9Z)/22:2(13Z,16Z)/22:4(7Z,10Z,13Z,16Z)) + Coenzyme A
DG(14:1(9Z)/22:2(13Z,16Z)/0:0) + Osbondoyl-CoA => TG(14:1(9Z)/22:2(13Z,16Z)/22:5(4Z,7Z,10Z,13Z,16Z)) + Coenzyme A
DG(14:1(9Z)/22:2(13Z,16Z)/0:0) + α-Linolenoyl-CoA => TG(14:1(9Z)/22:2(13Z,16Z)/18:3(9Z,12Z,15Z)) + Coenzyme A
DG(14:1(9Z)/22:2(13Z,16Z)/0:0) + Stearidonoyl-CoA => TG(14:1(9Z)/22:2(13Z,16Z)/18:4(6Z,9Z,12Z,15Z)) + Coenzyme A
DG(14:1(9Z)/22:2(13Z,16Z)/0:0) + Eicosatetraenoyl-CoA => TG(14:1(9Z)/22:2(13Z,16Z)/20:4(8Z,11Z,14Z,17Z)) + Coenzyme A
DG(14:1(9Z)/22:2(13Z,16Z)/0:0) + Eicosapentaenoyl-CoA => TG(14:1(9Z)/22:2(13Z,16Z)/20:5(5Z,8Z,11Z,14Z,17Z)) + Coenzyme A
DG(14:1(9Z)/22:2(13Z,16Z)/0:0) + Clupanodonoyl-CoA => TG(14:1(9Z)/22:2(13Z,16Z)/22:5(7Z,10Z,13Z,16Z,19Z)) + Coenzyme A
DG(14:1(9Z)/22:2(13Z,16Z)/0:0) + Docosahexaenoyl-CoA => TG(14:1(9Z)/22:2(13Z,16Z)/22:6(4Z,7Z,10Z,13Z,16Z,19Z)) + Coenzyme A
DG(14:1(9Z)/22:4(7Z,10Z,13Z,16Z)/0:0) + Myristoleoyl-CoA => TG(14:1(9Z)/22:4(7Z,10Z,13Z,16Z)/14:1(9Z)) + Coenzyme A
DG(14:1(9Z)/22:4(7Z,10Z,13Z,16Z)/0:0) + Palmitoleyl-CoA => TG(14:1(9Z)/22:4(7Z,10Z,13Z,16Z)/16:1(9Z)) + Coenzyme A
DG(14:1(9Z)/22:4(7Z,10Z,13Z,16Z)/0:0) + cis-Vaccenoyl-CoA => TG(14:1(9Z)/22:4(7Z,10Z,13Z,16Z)/18:1(11Z)) + Coenzyme A
DG(14:1(9Z)/22:4(7Z,10Z,13Z,16Z)/0:0) + Oleoyl-CoA => TG(14:1(9Z)/22:4(7Z,10Z,13Z,16Z)/18:1(9Z)) + Coenzyme A
DG(14:1(9Z)/22:4(7Z,10Z,13Z,16Z)/0:0) + Gondoyl-CoA => TG(14:1(9Z)/22:4(7Z,10Z,13Z,16Z)/20:1(11Z)) + Coenzyme A
DG(14:1(9Z)/22:4(7Z,10Z,13Z,16Z)/0:0) + Meadoyl-CoA => TG(14:1(9Z)/22:4(7Z,10Z,13Z,16Z)/20:3(5Z,8Z,11Z)) + Coenzyme A
DG(14:1(9Z)/22:4(7Z,10Z,13Z,16Z)/0:0) + Erucoyl-CoA => TG(14:1(9Z)/22:4(7Z,10Z,13Z,16Z)/22:1(13Z)) + Coenzyme A
DG(14:1(9Z)/22:4(7Z,10Z,13Z,16Z)/0:0) + Nervonoyl-CoA => TG(14:1(9Z)/22:4(7Z,10Z,13Z,16Z)/24:1(15Z)) + Coenzyme A
DG(14:1(9Z)/22:4(7Z,10Z,13Z,16Z)/0:0) + Linoleoyl-CoA => TG(14:1(9Z)/22:4(7Z,10Z,13Z,16Z)/18:2(9Z,12Z)) + Coenzyme A
DG(14:1(9Z)/22:4(7Z,10Z,13Z,16Z)/0:0) + γ-Linolenoyl-CoA => TG(14:1(9Z)/22:4(7Z,10Z,13Z,16Z)/18:3(6Z,9Z,12Z)) + Coenzyme A
DG(14:1(9Z)/22:4(7Z,10Z,13Z,16Z)/0:0) + Arachidonyl-CoA => TG(14:1(9Z)/22:4(7Z,10Z,13Z,16Z)/20:4(5Z,8Z,11Z,14Z)) + Coenzyme A
DG(14:1(9Z)/22:4(7Z,10Z,13Z,16Z)/0:0) + Docosadienoyl-CoA => TG(14:1(9Z)/22:4(7Z,10Z,13Z,16Z)/22:2(13Z,16Z)) + Coenzyme A
DG(14:1(9Z)/22:4(7Z,10Z,13Z,16Z)/0:0) + Adrenoyl-CoA => TG(14:1(9Z)/22:4(7Z,10Z,13Z,16Z)/22:4(7Z,10Z,13Z,16Z)) + Coenzyme A
DG(14:1(9Z)/22:4(7Z,10Z,13Z,16Z)/0:0) + Osbondoyl-CoA => TG(14:1(9Z)/22:4(7Z,10Z,13Z,16Z)/22:5(4Z,7Z,10Z,13Z,16Z)) + Coenzyme A
DG(14:1(9Z)/22:4(7Z,10Z,13Z,16Z)/0:0) + α-Linolenoyl-CoA => TG(14:1(9Z)/22:4(7Z,10Z,13Z,16Z)/18:3(9Z,12Z,15Z)) + Coenzyme A
DG(14:1(9Z)/22:4(7Z,10Z,13Z,16Z)/0:0) + Stearidonoyl-CoA => TG(14:1(9Z)/22:4(7Z,10Z,13Z,16Z)/18:4(6Z,9Z,12Z,15Z)) + Coenzyme A
DG(14:1(9Z)/22:4(7Z,10Z,13Z,16Z)/0:0) + Eicosatetraenoyl-CoA => TG(14:1(9Z)/22:4(7Z,10Z,13Z,16Z)/20:4(8Z,11Z,14Z,17Z)) + Coenzyme A
DG(14:1(9Z)/22:4(7Z,10Z,13Z,16Z)/0:0) + Eicosapentaenoyl-CoA => TG(14:1(9Z)/22:4(7Z,10Z,13Z,16Z)/20:5(5Z,8Z,11Z,14Z,17Z)) + Coenzyme A
DG(14:1(9Z)/22:4(7Z,10Z,13Z,16Z)/0:0) + Clupanodonoyl-CoA => TG(14:1(9Z)/22:4(7Z,10Z,13Z,16Z)/22:5(7Z,10Z,13Z,16Z,19Z)) + Coenzyme A
DG(14:1(9Z)/22:4(7Z,10Z,13Z,16Z)/0:0) + Docosahexaenoyl-CoA => TG(14:1(9Z)/22:4(7Z,10Z,13Z,16Z)/22:6(4Z,7Z,10Z,13Z,16Z,19Z)) + Coenzyme A
DG(14:1(9Z)/22:5(4Z,7Z,10Z,13Z,16Z)/0:0) + Myristoleoyl-CoA => TG(14:1(9Z)/22:5(4Z,7Z,10Z,13Z,16Z)/14:1(9Z)) + Coenzyme A
DG(14:1(9Z)/22:5(4Z,7Z,10Z,13Z,16Z)/0:0) + Palmitoleyl-CoA => TG(14:1(9Z)/22:5(4Z,7Z,10Z,13Z,16Z)/16:1(9Z)) + Coenzyme A
DG(14:1(9Z)/22:5(4Z,7Z,10Z,13Z,16Z)/0:0) + cis-Vaccenoyl-CoA => TG(14:1(9Z)/22:5(4Z,7Z,10Z,13Z,16Z)/18:1(11Z)) + Coenzyme A
DG(14:1(9Z)/22:5(4Z,7Z,10Z,13Z,16Z)/0:0) + Oleoyl-CoA => TG(14:1(9Z)/22:5(4Z,7Z,10Z,13Z,16Z)/18:1(9Z)) + Coenzyme A
DG(14:1(9Z)/22:5(4Z,7Z,10Z,13Z,16Z)/0:0) + Gondoyl-CoA => TG(14:1(9Z)/22:5(4Z,7Z,10Z,13Z,16Z)/20:1(11Z)) + Coenzyme A
DG(14:1(9Z)/22:5(4Z,7Z,10Z,13Z,16Z)/0:0) + Meadoyl-CoA => TG(14:1(9Z)/22:5(4Z,7Z,10Z,13Z,16Z)/20:3(5Z,8Z,11Z)) + Coenzyme A
DG(14:1(9Z)/22:5(4Z,7Z,10Z,13Z,16Z)/0:0) + Erucoyl-CoA => TG(14:1(9Z)/22:5(4Z,7Z,10Z,13Z,16Z)/22:1(13Z)) + Coenzyme A
DG(14:1(9Z)/22:5(4Z,7Z,10Z,13Z,16Z)/0:0) + Nervonoyl-CoA => TG(14:1(9Z)/22:5(4Z,7Z,10Z,13Z,16Z)/24:1(15Z)) + Coenzyme A
DG(14:1(9Z)/22:5(4Z,7Z,10Z,13Z,16Z)/0:0) + Linoleoyl-CoA => TG(14:1(9Z)/22:5(4Z,7Z,10Z,13Z,16Z)/18:2(9Z,12Z)) + Coenzyme A
DG(14:1(9Z)/22:5(4Z,7Z,10Z,13Z,16Z)/0:0) + γ-Linolenoyl-CoA => TG(14:1(9Z)/22:5(4Z,7Z,10Z,13Z,16Z)/18:3(6Z,9Z,12Z)) + Coenzyme A
DG(14:1(9Z)/22:5(4Z,7Z,10Z,13Z,16Z)/0:0) + Arachidonyl-CoA => TG(14:1(9Z)/22:5(4Z,7Z,10Z,13Z,16Z)/20:4(5Z,8Z,11Z,14Z)) + Coenzyme A
DG(14:1(9Z)/22:5(4Z,7Z,10Z,13Z,16Z)/0:0) + Docosadienoyl-CoA => TG(14:1(9Z)/22:5(4Z,7Z,10Z,13Z,16Z)/22:2(13Z,16Z)) + Coenzyme A
DG(14:1(9Z)/22:5(4Z,7Z,10Z,13Z,16Z)/0:0) + Adrenoyl-CoA => TG(14:1(9Z)/22:5(4Z,7Z,10Z,13Z,16Z)/22:4(7Z,10Z,13Z,16Z)) + Coenzyme A
DG(14:1(9Z)/22:5(4Z,7Z,10Z,13Z,16Z)/0:0) + Osbondoyl-CoA => TG(14:1(9Z)/22:5(4Z,7Z,10Z,13Z,16Z)/22:5(4Z,7Z,10Z,13Z,16Z)) + Coenzyme A
DG(14:1(9Z)/22:5(4Z,7Z,10Z,13Z,16Z)/0:0) + α-Linolenoyl-CoA => TG(14:1(9Z)/22:5(4Z,7Z,10Z,13Z,16Z)/18:3(9Z,12Z,15Z)) + Coenzyme A
DG(14:1(9Z)/22:5(4Z,7Z,10Z,13Z,16Z)/0:0) + Stearidonoyl-CoA => TG(14:1(9Z)/22:5(4Z,7Z,10Z,13Z,16Z)/18:4(6Z,9Z,12Z,15Z)) + Coenzyme A
DG(14:1(9Z)/22:5(4Z,7Z,10Z,13Z,16Z)/0:0) + Eicosatetraenoyl-CoA => TG(14:1(9Z)/22:5(4Z,7Z,10Z,13Z,16Z)/20:4(8Z,11Z,14Z,17Z)) + Coenzyme A
DG(14:1(9Z)/22:5(4Z,7Z,10Z,13Z,16Z)/0:0) + Eicosapentaenoyl-CoA => TG(14:1(9Z)/22:5(4Z,7Z,10Z,13Z,16Z)/20:5(5Z,8Z,11Z,14Z,17Z)) + Coenzyme A
DG(14:1(9Z)/22:5(4Z,7Z,10Z,13Z,16Z)/0:0) + Clupanodonoyl-CoA => TG(14:1(9Z)/22:5(4Z,7Z,10Z,13Z,16Z)/22:5(7Z,10Z,13Z,16Z,19Z)) + Coenzyme A
DG(14:1(9Z)/22:5(4Z,7Z,10Z,13Z,16Z)/0:0) + Docosahexaenoyl-CoA => TG(14:1(9Z)/22:5(4Z,7Z,10Z,13Z,16Z)/22:6(4Z,7Z,10Z,13Z,16Z,19Z)) + Coenzyme A
DG(14:1(9Z)/18:3(9Z,12Z,15Z)/0:0) + Myristoleoyl-CoA => TG(14:1(9Z)/18:3(9Z,12Z,15Z)/14:1(9Z)) + Coenzyme A
DG(14:1(9Z)/18:3(9Z,12Z,15Z)/0:0) + Palmitoleyl-CoA => TG(14:1(9Z)/18:3(9Z,12Z,15Z)/16:1(9Z)) + Coenzyme A